# Cardiolipin Biosynthesis CL(22:5(4Z,7Z,10Z,13Z,16Z)/18:0/18:4(6Z,9Z,12Z,15Z)/16:0) (SMP0238956)

Organism: Homo sapiens
Category: Metabolite Pathway / Metabolic

## Description
Cardiolipin (CL) is an important component of the inner mitochondrial membrane where it constitutes about 20% of the total lipid composition. It is essential for the optimal function of numerous enzymes that are involved in mitochondrial energy metabolism (Wikipedia). Cardiolipin biosynthesis occurs mainly in the mitochondria, but there also exists an alternative synthesis route for CDP-diacylglycerol that takes place in the endoplasmic reticulum. This second route may supplement this pathway. All membrane-localized enzymes are coloured dark green in the image. First, dihydroxyacetone phosphate (or glycerone phosphate) from glycolysis is used by the cytosolic enzyme glycerol-3-phosphate dehydrogenase [NAD(+)] to synthesize sn-glycerol 3-phosphate. Second, the mitochondrial outer membrane enzyme glycerol-3-phosphate acyltransferase esterifies an acyl-group to the sn-1 position of sn-glycerol 3-phosphate to form 1-acyl-sn-glycerol 3-phosphate (lysophosphatidic acid or LPA). Third, the enzyme 1-acyl-sn-glycerol-3-phosphate acyltransferase converts LPA into phosphatidic acid (PA or 1,2-diacyl-sn-glycerol 3-phosphate) by esterifying an acyl-group to the sn-2 position of the glycerol backbone. PA is then transferred to the inner mitochondrial membrane to continue cardiolipin synthesis. Fourth, magnesium-dependent phosphatidate cytidylyltransferase catalyzes the conversion of PA into CDP-diacylglycerol. Fifth, CDP-diacylglycerol--glycerol-3-phosphate 3-phosphatidyltransferase synthesizes phosphatidylglycerophosphate (PGP). Sixth, phosphatidylglycerophosphatase and protein-tyrosine phosphatase dephosphorylates PGP to form phosphatidylglycerol (PG). Last, cardiolipin synthase catalyzes the synthesis of cardiolipin by transferring a phosphatidyl group from a second CDP-diacylglycerol to PG. It requires a divalent metal cation cofactor.

## Reactions among these elements
1. Dihydroxyacetone phosphate + NADH => Glycerol 3-phosphate + NAD; enzyme: Glycerol-3-phosphate dehydrogenase [NAD(+)], cytoplasmic (GPD1)
2. Osbondoyl-CoA + Glycerol 3-phosphate => Coenzyme A + LysoPA(22:5(4Z,7Z,10Z,13Z,16Z)/0:0); enzyme: Glycerol-3-phosphate acyltransferase (GPAM)
3. LysoPA(22:5(4Z,7Z,10Z,13Z,16Z)/0:0) + Stearoyl-CoA => PA(22:5(4Z,7Z,10Z,13Z,16Z)/18:0) + Coenzyme A; enzyme: 1-Acyl-sn-glycerol-3-phosphate acyltransferase epsilon (AGPAT5)
4. Cytidine triphosphate + PA(22:5(4Z,7Z,10Z,13Z,16Z)/18:0) => Pyrophosphate + CDP-DG(22:5(4Z,7Z,10Z,13Z,16Z)/18:0); enzyme: Phosphatidate cytidylyltransferase 2 (CDS2)
5. CDP-DG(22:5(4Z,7Z,10Z,13Z,16Z)/18:0) + Glycerol 3-phosphate => PGP(22:5(4Z,7Z,10Z,13Z,16Z)/18:0) + Cytidine monophosphate; enzyme: CDP-diacylglycerol--glycerol-3-phosphate 3-phosphatidyltransferase, mitochondrial (PGS1)

## Proteins
Glycerol-3-phosphate dehydrogenase [NAD(+)], cytoplasmic (GPD1, P21695); 1-Acyl-sn-glycerol-3-phosphate acyltransferase epsilon (AGPAT5, Q9NUQ2); Phosphatidate cytidylyltransferase 2 (CDS2, O95674); CDP-diacylglycerol--glycerol-3-phosphate 3-phosphatidyltransferase, mitochondrial (PGS1, Q32NB8); Phosphatidylglycerophosphatase and protein-tyrosine phosphatase 1 (PTPMT1, Q8WUK0); Cardiolipin synthase (CRLS1, Q9UJA2); Glycerol-3-phosphate acyltransferase

## Genes in the diagram
GPAM

## Metabolites
CDP-DG(22:5(4Z,7Z,10Z,13Z,16Z)/18:0); Coenzyme A; Cytidine monophosphate; Cytidine triphosphate; Dihydroxyacetone phosphate; Glycerol 3-phosphate; Hydrogen Ion; LysoPA(22:5(4Z,7Z,10Z,13Z,16Z)/0:0); NAD; NADH; Osbondoyl-CoA; PA(22:5(4Z,7Z,10Z,13Z,16Z)/18:0); PG(16:0/16:0); PGP(22:5(4Z,7Z,10Z,13Z,16Z)/18:0); Phosphate; Pyrophosphate; Stearoyl-CoA; Water

## References
PMID 16678169, PMID 21173190, PMID 22409430, PMID 18238778, PMID 16460752, PMID 24549054, PMID 7772607, PMID 14702039, PMID 17974005